Lactobacillus_reuteri_MM4_1A_ (opencobra/cobratoolbox): Fatty acid synthesis
Organism: Limosilactobacillus reuteri MM4-1A
117 reactions and 7 genes.

1. 2-methylpropionyl-ACPmalonyl-[acyl-carrier-protein] C-acyltransferase (decarboxylating) (3OAS2M3)
   proton + Malonyl-[acyl-carrier protein] + 2-methylpropionyl-ACP,isobutyryl-ACP → acyl carrier protein + 4-methyl-3-oxo-pentanoyl-ACP + carbon dioxide  (cytosol)
   Genes: 548485.3.peg.1325 and 548485.3.peg.1329

2. 4-methyl-3-oxo-pentanoyl-ACPNADP+ oxidoreductase (3OAR4M5)
   proton + Nicotinamide adenine dinucleotide phosphate - reduced + 4-methyl-3-oxo-pentanoyl-ACP ⇌ 4-methyl-3-hydroxy-pentanoyl-ACP + Nicotinamide adenine dinucleotide phosphate  (cytosol)
   Genes: 548485.3.peg.1326

3. 4-methyl-3-hydroxy-pentanoyl-ACP hydro-lyase (3HAD4M5)
   4-methyl-3-hydroxy-pentanoyl-ACP → Water + 4-methyl-trans-pent-2-enoyl-ACP  (cytosol)
   Genes: 548485.3.peg.1323 or 548485.3.peg.1331

4. 4-methyl-trans-pent-2-enoyl-ACPNAD+ oxidoreductase (A-specific) (EAR4M5x)
   proton + Nicotinamide adenine dinucleotide - reduced + 4-methyl-trans-pent-2-enoyl-ACP → Nicotinamide adenine dinucleotide + 4-methyl-pentanoyl-ACP  (cytosol)
   Genes: 548485.3.peg.1319

5. 4-methyl-pentanoyl-ACPmalonyl-[acyl-carrier-protein] C-acyltransferase (decarboxylating) (3OAS4M5)
   proton + Malonyl-[acyl-carrier protein] + 4-methyl-pentanoyl-ACP → acyl carrier protein + 6-methyl-3-oxo-heptanoyl-ACP + carbon dioxide  (cytosol)
   Genes: 548485.3.peg.1325 and 548485.3.peg.1329

6. 6-methyl-3-oxo-heptanoyl-ACPNADP+ oxidoreductase (3OAR6M7)
   proton + Nicotinamide adenine dinucleotide phosphate - reduced + 6-methyl-3-oxo-heptanoyl-ACP ⇌ 6-methyl-3-hydroxy-heptanoyl-ACP + Nicotinamide adenine dinucleotide phosphate  (cytosol)
   Genes: 548485.3.peg.1326

7. 6-methyl-3-hydroxy-heptanoyl-ACP hydro-lyase (3HAD6M7)
   6-methyl-3-hydroxy-heptanoyl-ACP → Water + 6-methyl-trans-hept-2-enoyl-ACP  (cytosol)
   Genes: 548485.3.peg.1323 or 548485.3.peg.1331

8. 6-methyl-trans-hept-2-enoyl-ACPNAD+ oxidoreductase (A-specific) (EAR6M7x)
   proton + Nicotinamide adenine dinucleotide - reduced + 6-methyl-trans-hept-2-enoyl-ACP → Nicotinamide adenine dinucleotide + 6-methyl-heptanoyl-ACP  (cytosol)
   Genes: 548485.3.peg.1319

9. 6-methyl-heptanoyl-ACPmalonyl-[acyl-carrier-protein] C-acyltransferase (decarboxylating) (3OAS6M7)
   proton + Malonyl-[acyl-carrier protein] + 6-methyl-heptanoyl-ACP → acyl carrier protein + 8-methyl-3-oxo-nonanoyl-ACP + carbon dioxide  (cytosol)
   Genes: 548485.3.peg.1325 and 548485.3.peg.1329

10. 8-methyl-3-oxo-nonanoyl-ACPNADP+ oxidoreductase (3OAR8M9)
   proton + Nicotinamide adenine dinucleotide phosphate - reduced + 8-methyl-3-oxo-nonanoyl-ACP ⇌ 8-methyl-3-hydroxy-nonanoyl-ACP + Nicotinamide adenine dinucleotide phosphate  (cytosol)
   Genes: 548485.3.peg.1326

11. 8-methyl-3-hydroxy-nonanoyl-ACP hydro-lyase (3HAD8M9)
   8-methyl-3-hydroxy-nonanoyl-ACP → Water + 8-methyl-trans-non-2-enoyl-ACP  (cytosol)
   Genes: 548485.3.peg.1323 or 548485.3.peg.1331

12. 8-methyl-trans-non-2-enoyl-ACPNAD+ oxidoreductase (A-specific) (EAR8M9x)
   proton + Nicotinamide adenine dinucleotide - reduced + 8-methyl-trans-non-2-enoyl-ACP → Nicotinamide adenine dinucleotide + 8-methyl-nonanoyl-ACP  (cytosol)
   Genes: 548485.3.peg.1319

13. 8-methyl-nonanoyl-ACPmalonyl-[acyl-carrier-protein] C-acyltransferase (decarboxylating) (3OAS8M9)
   proton + Malonyl-[acyl-carrier protein] + 8-methyl-nonanoyl-ACP → acyl carrier protein + 10-methyl-3-oxo-undecanoyl-ACP + carbon dioxide  (cytosol)
   Genes: 548485.3.peg.1325 and 548485.3.peg.1329

14. 10-methyl-3-oxo-undecanoyl-ACPNADP+ oxidoreductase (3OAR10M11)
   proton + Nicotinamide adenine dinucleotide phosphate - reduced + 10-methyl-3-oxo-undecanoyl-ACP ⇌ 10-methyl-3-hydroxy-undecanoyl-ACP + Nicotinamide adenine dinucleotide phosphate  (cytosol)
   Genes: 548485.3.peg.1326

15. 10-methyl-3-hydroxy-undecanoyl-ACP hydro-lyase (3HAD10M11)
   10-methyl-3-hydroxy-undecanoyl-ACP → Water + 10-methyl-trans-undec-2-enoyl-ACP  (cytosol)
   Genes: 548485.3.peg.1323 or 548485.3.peg.1331

16. 10-methyl-trans-undec-2-enoyl-ACPNAD+ oxidoreductase (A-specific) (EAR10M11x)
   proton + Nicotinamide adenine dinucleotide - reduced + 10-methyl-trans-undec-2-enoyl-ACP → Nicotinamide adenine dinucleotide + 10-methyl-undecanoyl-ACP  (cytosol)
   Genes: 548485.3.peg.1319

17. 10-methyl-undecanoyl-ACPmalonyl-[acyl-carrier-protein] C-acyltransferase (decarboxylating) (3OAS10M11)
   proton + Malonyl-[acyl-carrier protein] + 10-methyl-undecanoyl-ACP → acyl carrier protein + 12-methyl-3-oxo-tridecanoyl-ACP + carbon dioxide  (cytosol)
   Genes: 548485.3.peg.1325 and 548485.3.peg.1329

18. 12-methyl-3-oxo-tridecanoyl-ACPNADP+ oxidoreductase (3OAR12M13)
   proton + Nicotinamide adenine dinucleotide phosphate - reduced + 12-methyl-3-oxo-tridecanoyl-ACP ⇌ 12-methyl-3-hydroxy-tridecanoyl-ACP + Nicotinamide adenine dinucleotide phosphate  (cytosol)
   Genes: 548485.3.peg.1326

19. 12-methyl-3-hydroxy-tridecanoyl-ACP hydro-lyase (3HAD12M13)
   12-methyl-3-hydroxy-tridecanoyl-ACP → Water + 12-methyl-trans-tridec-2-enoyl-ACP  (cytosol)
   Genes: 548485.3.peg.1323 or 548485.3.peg.1331

20. 12-methyl-trans-tridec-2-enoyl-ACPNAD+ oxidoreductase (A-specific) (EAR12M13x)
   proton + Nicotinamide adenine dinucleotide - reduced + 12-methyl-trans-tridec-2-enoyl-ACP → Nicotinamide adenine dinucleotide + 12-methyl-tridecanoyl-ACP  (cytosol)
   Genes: 548485.3.peg.1319

21. 12-methyl-tridecanoyl-ACPmalonyl-[acyl-carrier-protein] C-acyltransferase (decarboxylating) (3OAS12M13)
   proton + Malonyl-[acyl-carrier protein] + 12-methyl-tridecanoyl-ACP → acyl carrier protein + 14-methyl-3-oxo-pentadecanoyl-ACP + carbon dioxide  (cytosol)
   Genes: 548485.3.peg.1325 and 548485.3.peg.1329

22. 14-methyl-3-oxo-pentadecanoyl-ACPNADP+ oxidoreductase (3OAR14M15)
   proton + Nicotinamide adenine dinucleotide phosphate - reduced + 14-methyl-3-oxo-pentadecanoyl-ACP ⇌ 14-methyl-3-hydroxy-pentadecanoyl-ACP + Nicotinamide adenine dinucleotide phosphate  (cytosol)
   Genes: 548485.3.peg.1326

23. 14-methyl-3-hydroxy-pentadecanoyl-ACP hydro-lyase (3HAD14M15)
   14-methyl-3-hydroxy-pentadecanoyl-ACP → Water + 14-methyl-trans-pentadec-2-enoyl-ACP  (cytosol)
   Genes: 548485.3.peg.1323 or 548485.3.peg.1331

24. 14-methyl-trans-pentadec-2-enoyl-ACPNAD+ oxidoreductase (A-specific) (EAR14M15x)
   proton + Nicotinamide adenine dinucleotide - reduced + 14-methyl-trans-pentadec-2-enoyl-ACP → Nicotinamide adenine dinucleotide + 14-methyl-pentadecanoyl-ACP  (cytosol)
   Genes: 548485.3.peg.1319

25. acyl-[acyl-carrier-protein] synthetase  (n-C18:0) (AACPS6), EC 6.2.1.20
   acyl carrier protein + ATP + octadecanoate (n-C18:0) → AMP + Octadecanoyl-ACP (n-C18:0ACP) + Diphosphate  (cytosol)

26. acyl-[acyl-carrier-protein] synthetase  (n-C12:0) (AACPS7), EC 6.2.1.
   acyl carrier protein + ATP + laurate → Dodecanoyl-ACP (n-C12:0ACP) + AMP + Diphosphate  (cytosol)

27. 3-oxoacyl-[acyl-carrier-protein] synthase (n-C14:0) (3OAS140), EC 2.3.1.86
   proton + Malonyl-[acyl-carrier protein] + Dodecanoyl-ACP (n-C12:0ACP) → acyl carrier protein + 3-Oxotetradecanoyl-[acyl-carrier protein] + carbon dioxide  (cytosol)
   Genes: 548485.3.peg.1325 and 548485.3.peg.1329

28. 3-oxoacyl-[acyl-carrier-protein] reductase (n-C14:0) (3OAR140), EC 1.1.1.100, 2.3.1.-, 2.3.1.85
   proton + Nicotinamide adenine dinucleotide phosphate - reduced + 3-Oxotetradecanoyl-[acyl-carrier protein] ⇌ (R)-3-Hydroxytetradecanoyl-[acyl-carrier protein] + Nicotinamide adenine dinucleotide phosphate  (cytosol)
   Genes: 548485.3.peg.1326

29. 3-hydroxyacyl-[acyl-carrier-protein] dehydratase (n-C14:0) (3HAD140), EC 2.3.1.-, 2.3.1.85, 2.3.1.86
   (R)-3-Hydroxytetradecanoyl-[acyl-carrier protein] → Water + trans-Tetradec-2-enoyl-[acyl-carrier protein]  (cytosol)
   Genes: 548485.3.peg.1323 or 548485.3.peg.1331

30. enoyl-[acyl-carrier-protein] reductase (NADH) (n-C14:0) (EAR140x), EC 2.3.1.-
   proton + Nicotinamide adenine dinucleotide - reduced + trans-Tetradec-2-enoyl-[acyl-carrier protein] → Nicotinamide adenine dinucleotide + Myristoyl-ACP (n-C14:0ACP)  (cytosol)
   Genes: 548485.3.peg.1319

31. 3-oxoacyl-[acyl-carrier-protein] synthase (n-C16:0) (3OAS160), EC 2.3.1.86
   proton + Malonyl-[acyl-carrier protein] + Myristoyl-ACP (n-C14:0ACP) → acyl carrier protein + 3-Oxohexadecanoyl-[acyl-carrier protein] + carbon dioxide  (cytosol)
   Genes: 548485.3.peg.1325 and 548485.3.peg.1329

32. 3-oxoacyl-[acyl-carrier-protein] reductase (n-C16:0) (3OAR160), EC 1.1.1.100, 2.3.1.-, 2.3.1.85
   proton + Nicotinamide adenine dinucleotide phosphate - reduced + 3-Oxohexadecanoyl-[acyl-carrier protein] ⇌ R-3-hydroxypalmitoyl-[acyl-carrier protein] + Nicotinamide adenine dinucleotide phosphate  (cytosol)
   Genes: 548485.3.peg.1326

33. 3-hydroxyacyl-[acyl-carrier-protein] dehydratase (n-C16:0) (3HAD160), EC 2.3.1.-, 2.3.1.85, 2.3.1.86
   R-3-hydroxypalmitoyl-[acyl-carrier protein] → Water + trans-Hexadec-2-enoyl-[acyl-carrier protein]  (cytosol)
   Genes: 548485.3.peg.1323 or 548485.3.peg.1331

34. enoyl-[acyl-carrier-protein] reductase (NADH) (n-C16:0) (EAR160x), EC 1.3.1.9
   proton + Nicotinamide adenine dinucleotide - reduced + trans-Hexadec-2-enoyl-[acyl-carrier protein] → Nicotinamide adenine dinucleotide + Palmitoyl-ACP (n-C16:0ACP)  (cytosol)
   Genes: 548485.3.peg.1319

35. 3-oxoacyl-[acyl-carrier-protein] synthase (n-C18:0) (3OAS180), EC 2.3.1.41
   proton + Malonyl-[acyl-carrier protein] + Palmitoyl-ACP (n-C16:0ACP) → acyl carrier protein + 3-Oxooctadecanoyl-[acyl-carrier protein] + carbon dioxide  (cytosol)
   Genes: 548485.3.peg.1325 and 548485.3.peg.1329

36. 3-oxoacyl-[acyl-carrier-protein] reductase (n-C18:0) (3OAR180), EC 1.1.1.100
   proton + Nicotinamide adenine dinucleotide phosphate - reduced + 3-Oxooctadecanoyl-[acyl-carrier protein] ⇌ (R)-3-Hydroxyoctadecanoyl-[acyl-carrier protein] + Nicotinamide adenine dinucleotide phosphate  (cytosol)
   Genes: 548485.3.peg.1326

37. 3-hydroxyacyl-[acyl-carrier-protein] dehydratase (n-C18:0) (3HAD180), EC 2.3.1.-, 4.2.1.-, 4.2.1.61
   (R)-3-Hydroxyoctadecanoyl-[acyl-carrier protein] → Water + trans-octadec-2-enoyl-[acyl-carrier protein]  (cytosol)
   Genes: 548485.3.peg.1323 or 548485.3.peg.1331

38. enoyl-[acyl-carrier-protein] reductase (NADH) (n-C18:0) (EAR180x), EC 1.3.1.9
   proton + Nicotinamide adenine dinucleotide - reduced + trans-octadec-2-enoyl-[acyl-carrier protein] → Nicotinamide adenine dinucleotide + Octadecanoyl-ACP (n-C18:0ACP)  (cytosol)
   Genes: 548485.3.peg.1319

39. 3-hydroxy-palmetoyl-ACP synthesis (KAS_HP)
   2 proton + Nicotinamide adenine dinucleotide phosphate - reduced + Malonyl-[acyl-carrier protein] + Myristoyl-ACP (n-C14:0ACP) → acyl carrier protein + R-3-hydroxypalmitoyl-[acyl-carrier protein] + Nicotinamide adenine dinucleotide phosphate + carbon dioxide  (cytosol)

40. 3-hydroxy-myristoyl-ACP synthesis (KAS16)
   2 proton + Nicotinamide adenine dinucleotide phosphate - reduced + Malonyl-[acyl-carrier protein] + Dodecanoyl-ACP (n-C12:0ACP) → acyl carrier protein + (R)-3-Hydroxytetradecanoyl-[acyl-carrier protein] + Nicotinamide adenine dinucleotide phosphate + carbon dioxide  (cytosol)

41. 3-methylbutanoyl-ACPmalonyl-[acyl-carrier-protein] C-acyltransferase (decarboxylating) (3OAS3M4)
   proton + Malonyl-[acyl-carrier protein] + 3-methylbutanoyl-ACP,isovaleryl-ACP → acyl carrier protein + 5-methyl-3-oxo-hexanoyl-ACP + carbon dioxide  (cytosol)
   Genes: 548485.3.peg.1325 and 548485.3.peg.1329

42. 5-methyl-3-oxo-hexanoyl-ACPNADP+ oxidoreductase (3OAR5M6)
   proton + Nicotinamide adenine dinucleotide phosphate - reduced + 5-methyl-3-oxo-hexanoyl-ACP ⇌ 5-methyl-3-hydroxy-hexanoyl-ACP + Nicotinamide adenine dinucleotide phosphate  (cytosol)
   Genes: 548485.3.peg.1326

43. 5-methyl-3-hydroxy-hexanoyl-ACP hydro-lyase (3HAD5M6)
   5-methyl-3-hydroxy-hexanoyl-ACP → Water + 5-methyl-trans-hex-2-enoyl-ACP  (cytosol)
   Genes: 548485.3.peg.1323 or 548485.3.peg.1331

44. 5-methyl-trans-hex-2-enoyl-ACPNAD+ oxidoreductase (A-specific) (EAR5M6x)
   proton + Nicotinamide adenine dinucleotide - reduced + 5-methyl-trans-hex-2-enoyl-ACP → Nicotinamide adenine dinucleotide + 5-methyl-hexanoyl-ACP  (cytosol)
   Genes: 548485.3.peg.1319

45. 5-methyl-hexanoyl-ACPmalonyl-[acyl-carrier-protein] C-acyltransferase (decarboxylating) (3OAS5M6)
   proton + Malonyl-[acyl-carrier protein] + 5-methyl-hexanoyl-ACP → acyl carrier protein + 7-methyl-3-oxo-octanoyl-ACP + carbon dioxide  (cytosol)
   Genes: 548485.3.peg.1325 and 548485.3.peg.1329

46. 7-methyl-3-oxo-octanoyl-ACPNADP+ oxidoreductase (3OAR7M8)
   proton + Nicotinamide adenine dinucleotide phosphate - reduced + 7-methyl-3-oxo-octanoyl-ACP ⇌ 7-methyl-3-hydroxy-octanoyl-ACP + Nicotinamide adenine dinucleotide phosphate  (cytosol)
   Genes: 548485.3.peg.1326

47. 7-methyl-3-hydroxy-octanoyl-ACP hydro-lyase (3HAD7M8)
   7-methyl-3-hydroxy-octanoyl-ACP → Water + 7-methyl-trans-oct-2-enoyl-ACP  (cytosol)
   Genes: 548485.3.peg.1323 or 548485.3.peg.1331

48. 7-methyl-trans-oct-2-enoyl-ACPNAD+ oxidoreductase (A-specific) (EAR7M8x)
   proton + Nicotinamide adenine dinucleotide - reduced + 7-methyl-trans-oct-2-enoyl-ACP → Nicotinamide adenine dinucleotide + 7-methyl-octanoyl-ACP  (cytosol)
   Genes: 548485.3.peg.1319

49. 7-methyl-octanoyl-ACPmalonyl-[acyl-carrier-protein] C-acyltransferase (decarboxylating) (3OAS7M8)
   proton + Malonyl-[acyl-carrier protein] + 7-methyl-octanoyl-ACP → acyl carrier protein + 9-methyl-3-oxo-decanoyl-ACP + carbon dioxide  (cytosol)
   Genes: 548485.3.peg.1325 and 548485.3.peg.1329

50. 9-methyl-3-oxo-decanoyl-ACPNADP+ oxidoreductase (3OAR9M10)
   proton + Nicotinamide adenine dinucleotide phosphate - reduced + 9-methyl-3-oxo-decanoyl-ACP ⇌ 9-methyl-3-hydroxy-decanoyl-ACP + Nicotinamide adenine dinucleotide phosphate  (cytosol)
   Genes: 548485.3.peg.1326

51. 9-methyl-3-hydroxy-decanoyl-ACP hydro-lyase (3HAD9M10)
   9-methyl-3-hydroxy-decanoyl-ACP → Water + 9-methyl-trans-dec-2-enoyl-ACP  (cytosol)
   Genes: 548485.3.peg.1323 or 548485.3.peg.1331

52. 9-methyl-trans-dec-2-enoyl-ACPNAD+ oxidoreductase (A-specific) (EAR9M10x)
   proton + Nicotinamide adenine dinucleotide - reduced + 9-methyl-trans-dec-2-enoyl-ACP → Nicotinamide adenine dinucleotide + 9-methyl-decanoyl-ACP  (cytosol)
   Genes: 548485.3.peg.1319

53. 9-methyl-decanoyl-ACPmalonyl-[acyl-carrier-protein] C-acyltransferase (decarboxylating) (3OAS9M10)
   proton + Malonyl-[acyl-carrier protein] + 9-methyl-decanoyl-ACP → acyl carrier protein + 11-methyl-3-oxo-dodecanoyl-ACP + carbon dioxide  (cytosol)
   Genes: 548485.3.peg.1325 and 548485.3.peg.1329

54. 11-methyl-3-oxo-dodecanoyl-ACPNADP+ oxidoreductase (3OAR11M12)
   proton + Nicotinamide adenine dinucleotide phosphate - reduced + 11-methyl-3-oxo-dodecanoyl-ACP ⇌ 11-methyl-3-hydroxy-dodecanoyl-ACP + Nicotinamide adenine dinucleotide phosphate  (cytosol)
   Genes: 548485.3.peg.1326

55. 11-methyl-3-hydroxy-dodecanoyl-ACP hydro-lyase (3HAD11M12)
   11-methyl-3-hydroxy-dodecanoyl-ACP → Water + 11-methyl-trans-dodec-2-enoyl-ACP  (cytosol)
   Genes: 548485.3.peg.1323 or 548485.3.peg.1331

56. 11-methyl-trans-dodec-2-enoyl-ACPNAD+ oxidoreductase (A-specific) (EAR11M12x)
   proton + Nicotinamide adenine dinucleotide - reduced + 11-methyl-trans-dodec-2-enoyl-ACP → Nicotinamide adenine dinucleotide + 11-methyl-dodecanoyl-ACP  (cytosol)
   Genes: 548485.3.peg.1319

57. 11-methyl-dodecanoyl-ACPmalonyl-[acyl-carrier-protein] C-acyltransferase (decarboxylating) (3OAS11M12)
   proton + Malonyl-[acyl-carrier protein] + 11-methyl-dodecanoyl-ACP → acyl carrier protein + 13-methyl-3-oxo-tetra-decanoyl-ACP + carbon dioxide  (cytosol)
   Genes: 548485.3.peg.1325 and 548485.3.peg.1329

58. 13-methyl-3-oxo-tetra-decanoyl-ACPNADP+ oxidoreductase (3OAR13M14)
   proton + Nicotinamide adenine dinucleotide phosphate - reduced + 13-methyl-3-oxo-tetra-decanoyl-ACP ⇌ 13-methyl-3-hydroxy-tetra-decanoyl-ACP + Nicotinamide adenine dinucleotide phosphate  (cytosol)
   Genes: 548485.3.peg.1326

59. 13-methyl-3-hydroxy-tetra-decanoyl-ACP hydro-lyase (3HAD13M14)
   13-methyl-3-hydroxy-tetra-decanoyl-ACP → Water + 13-methyl-trans-tetra-dec-2-enoyl-ACP  (cytosol)
   Genes: 548485.3.peg.1323 or 548485.3.peg.1331

60. 13-methyl-trans-tetra-dec-2-enoyl-ACPNAD+ oxidoreductase (A-specific) (EAR13M14x)
   proton + Nicotinamide adenine dinucleotide - reduced + 13-methyl-trans-tetra-dec-2-enoyl-ACP → Nicotinamide adenine dinucleotide + 13-methyl-tetra-decanoyl-ACP  (cytosol)
   Genes: 548485.3.peg.1319

61. 13-methyl-tetra-decanoyl-ACPmalonyl-[acyl-carrier-protein] C-acyltransferase (decarboxylating) (3OAS13M14)
   proton + Malonyl-[acyl-carrier protein] + 13-methyl-tetra-decanoyl-ACP → acyl carrier protein + 15-methyl-3-oxo-hexa-decanoyl-ACP + carbon dioxide  (cytosol)
   Genes: 548485.3.peg.1325 and 548485.3.peg.1329

62. 15-methyl-3-oxo-hexa-decanoyl-ACPNADP+ oxidoreductase (3OAR15M16)
   proton + Nicotinamide adenine dinucleotide phosphate - reduced + 15-methyl-3-oxo-hexa-decanoyl-ACP ⇌ 15-methyl-3-hydroxy-hexa-decanoyl-ACP + Nicotinamide adenine dinucleotide phosphate  (cytosol)
   Genes: 548485.3.peg.1326

63. 15-methyl-3-hydroxy-hexa-decanoyl-ACP hydro-lyase (3HAD15M16)
   15-methyl-3-hydroxy-hexa-decanoyl-ACP → Water + 15-methyl-trans-hexa-dec-2-enoyl-ACP  (cytosol)
   Genes: 548485.3.peg.1323 or 548485.3.peg.1331

64. 15-methyl-trans-hexa-dec-2-enoyl-ACPNAD+ oxidoreductase (A-specific) (EAR15M16x)
   proton + Nicotinamide adenine dinucleotide - reduced + 15-methyl-trans-hexa-dec-2-enoyl-ACP → Nicotinamide adenine dinucleotide + 15-methyl-hexa-decanoyl-ACP  (cytosol)
   Genes: 548485.3.peg.1319

65. 4-methyl-3-oxo-hexanoyl-ACPmalonyl-[acyl-carrier-protein] C-acyltransferase (decarboxylating) (3OAS4M3O6)
   proton + 2-methylbutanoyl-ACP,2-methylbutyryl-ACP + Malonyl-[acyl-carrier protein] → acyl carrier protein + 4-methyl-3-oxo-hexanoyl-ACP + carbon dioxide  (cytosol)
   Genes: 548485.3.peg.1325 and 548485.3.peg.1329

66. 4-methyl-3-oxo-hexanoyl-ACPNADP+ oxidoreductase (3OAR4M6)
   proton + Nicotinamide adenine dinucleotide phosphate - reduced + 4-methyl-3-oxo-hexanoyl-ACP ⇌ 4-methyl-3-hydroxy-hexanoyl-ACP + Nicotinamide adenine dinucleotide phosphate  (cytosol)
   Genes: 548485.3.peg.1326

67. 4-methyl-3-hydroxy-hexanoyl-ACP hydro-lyase (3HAD4M6)
   4-methyl-3-hydroxy-hexanoyl-ACP → Water + 4-methyl-trans-hex-2-enoyl-ACP  (cytosol)
   Genes: 548485.3.peg.1323 or 548485.3.peg.1331

68. 4-methyl-trans-hex-2-enoyl-ACPNAD+ oxidoreductase (A-specific) (EAR4M6x)
   proton + Nicotinamide adenine dinucleotide - reduced + 4-methyl-trans-hex-2-enoyl-ACP → Nicotinamide adenine dinucleotide + 4-methyl-hexanoyl-ACP  (cytosol)
   Genes: 548485.3.peg.1319

69. 4-methyl-hexanoyl-ACPmalonyl-[acyl-carrier-protein] C-acyltransferase (decarboxylating) (3OAS4M6)
   proton + Malonyl-[acyl-carrier protein] + 4-methyl-hexanoyl-ACP → acyl carrier protein + 6-methyl-3-oxo-octanoyl-ACP + carbon dioxide  (cytosol)
   Genes: 548485.3.peg.1325 and 548485.3.peg.1329

70. 6-methyl-3-oxo-octanoyl-ACPNADP+ oxidoreductase (3OAR6M8)
   proton + Nicotinamide adenine dinucleotide phosphate - reduced + 6-methyl-3-oxo-octanoyl-ACP ⇌ 6-methyl-3-hydroxy-octanoyl-ACP + Nicotinamide adenine dinucleotide phosphate  (cytosol)
   Genes: 548485.3.peg.1326

71. 6-methyl-3-hydroxy-octanoyl-ACP hydro-lyase (3HAD6M8)
   6-methyl-3-hydroxy-octanoyl-ACP → Water + 6-methyl-trans-oct-2-enoyl-ACP  (cytosol)
   Genes: 548485.3.peg.1323 or 548485.3.peg.1331

72. 6-methyl-trans-oct-2-enoyl-ACPNAD+ oxidoreductase (A-specific) (EAR6M8x)
   proton + Nicotinamide adenine dinucleotide - reduced + 6-methyl-trans-oct-2-enoyl-ACP → Nicotinamide adenine dinucleotide + 6-methyl-octanoyl-ACP  (cytosol)
   Genes: 548485.3.peg.1319

73. 6-methyl-octanoyl-ACPmalonyl-[acyl-carrier-protein] C-acyltransferase (decarboxylating) (3OAS6M8)
   proton + Malonyl-[acyl-carrier protein] + 6-methyl-octanoyl-ACP → acyl carrier protein + 8-methyl-3-oxo-decanoyl-ACP + carbon dioxide  (cytosol)
   Genes: 548485.3.peg.1325 and 548485.3.peg.1329

74. 8-methyl-3-oxo-decanoyl-ACPNADP+ oxidoreductase (3OAR8M10)
   proton + Nicotinamide adenine dinucleotide phosphate - reduced + 8-methyl-3-oxo-decanoyl-ACP ⇌ 8-methyl-3-hydroxy-decanoyl-ACP + Nicotinamide adenine dinucleotide phosphate  (cytosol)
   Genes: 548485.3.peg.1326

75. 8-methyl-3-hydroxy-decanoyl-ACP hydro-lyase (3HAD8M10)
   8-methyl-3-hydroxy-decanoyl-ACP → Water + 8-methyl-trans-dec-2-enoyl-ACP  (cytosol)
   Genes: 548485.3.peg.1323 or 548485.3.peg.1331

76. 8-methyl-trans-dec-2-enoyl-ACPNAD+ oxidoreductase (A-specific) (EAR8M10x)
   proton + Nicotinamide adenine dinucleotide - reduced + 8-methyl-trans-dec-2-enoyl-ACP → Nicotinamide adenine dinucleotide + 8-methyl-decanoyl-ACP  (cytosol)
   Genes: 548485.3.peg.1319

77. 8-methyl-decanoyl-ACPmalonyl-[acyl-carrier-protein] C-acyltransferase (decarboxylating) (3OAS8M10)
   proton + Malonyl-[acyl-carrier protein] + 8-methyl-decanoyl-ACP → acyl carrier protein + 10-methyl-3-oxo-dodecanoyl-ACP + carbon dioxide  (cytosol)
   Genes: 548485.3.peg.1325 and 548485.3.peg.1329

78. 10-methyl-3-oxo-dodecanoyl-ACPNADP+ oxidoreductase (3OAR10M12)
   proton + Nicotinamide adenine dinucleotide phosphate - reduced + 10-methyl-3-oxo-dodecanoyl-ACP ⇌ 10-methyl-3-hydroxy-dodecanoyl-ACP + Nicotinamide adenine dinucleotide phosphate  (cytosol)
   Genes: 548485.3.peg.1326

79. 10-methyl-3-hydroxy-dodecanoyl-ACP hydro-lyase (3HAD10M12)
   10-methyl-3-hydroxy-dodecanoyl-ACP → Water + 10-methyl-trans-dodec-2-enoyl-ACP  (cytosol)
   Genes: 548485.3.peg.1323 or 548485.3.peg.1331

80. 10-methyl-trans-dodec-2-enoyl-ACPNAD+ oxidoreductase (A-specific) (EAR10M12x)
   proton + Nicotinamide adenine dinucleotide - reduced + 10-methyl-trans-dodec-2-enoyl-ACP → Nicotinamide adenine dinucleotide + 10-methyl-dodecanoyl-ACP  (cytosol)
   Genes: 548485.3.peg.1319

81. 10-methyl-dodecanoyl-ACPmalonyl-[acyl-carrier-protein] C-acyltransferase (decarboxylating) (3OAS10M12)
   proton + Malonyl-[acyl-carrier protein] + 10-methyl-dodecanoyl-ACP → acyl carrier protein + 12-methyl-3-oxo-tetra-decanoyl-ACP + carbon dioxide  (cytosol)
   Genes: 548485.3.peg.1325 and 548485.3.peg.1329

82. 12-methyl-3-oxo-tetra-decanoyl-ACPNADP+ oxidoreductase (3OAR12M14)
   proton + Nicotinamide adenine dinucleotide phosphate - reduced + 12-methyl-3-oxo-tetra-decanoyl-ACP ⇌ 12-methyl-3-hydroxy-tetra-decanoyl-ACP + Nicotinamide adenine dinucleotide phosphate  (cytosol)
   Genes: 548485.3.peg.1326

83. 12-methyl-3-hydroxy-tetra-decanoyl-ACP hydro-lyase (3HAD12M14)
   12-methyl-3-hydroxy-tetra-decanoyl-ACP → Water + 12-methyl-trans-tetra-dec-2-enoyl-ACP  (cytosol)
   Genes: 548485.3.peg.1323 or 548485.3.peg.1331

84. 12-methyl-trans-tetra-dec-2-enoyl-ACPNAD+ oxidoreductase (A-specific) (EAR12M14x)
   proton + Nicotinamide adenine dinucleotide - reduced + 12-methyl-trans-tetra-dec-2-enoyl-ACP → Nicotinamide adenine dinucleotide + 12-methyl-tetra-decanoyl-ACP  (cytosol)
   Genes: 548485.3.peg.1319

85. 12-methyl-tetra-decanoyl-ACPmalonyl-[acyl-carrier-protein] C-acyltransferase (decarboxylating) (3OAS12M14)
   proton + Malonyl-[acyl-carrier protein] + 12-methyl-tetra-decanoyl-ACP → acyl carrier protein + 14-methyl-3-oxo-hexa-decanoyl-ACP + carbon dioxide  (cytosol)
   Genes: 548485.3.peg.1325 and 548485.3.peg.1329

86. 14-methyl-3-oxo-hexa-decanoyl-ACPNADP+ oxidoreductase (3OAR14M16)
   proton + Nicotinamide adenine dinucleotide phosphate - reduced + 14-methyl-3-oxo-hexa-decanoyl-ACP ⇌ 14-methyl-3-hydroxy-hexa-decanoyl-ACP + Nicotinamide adenine dinucleotide phosphate  (cytosol)
   Genes: 548485.3.peg.1326

87. 14-methyl-3-hydroxy-hexa-decanoyl-ACP hydro-lyase (3HAD14M16)
   14-methyl-3-hydroxy-hexa-decanoyl-ACP → Water + 14-methyl-trans-hexa-dec-2-enoyl-ACP  (cytosol)
   Genes: 548485.3.peg.1323 or 548485.3.peg.1331

88. 14-methyl-trans-hexa-dec-2-enoyl-ACPNAD+ oxidoreductase (A-specific) (EAR14M16x)
   proton + Nicotinamide adenine dinucleotide - reduced + 14-methyl-trans-hexa-dec-2-enoyl-ACP → Nicotinamide adenine dinucleotide + 14-methyl-hexa-decanoyl-ACP  (cytosol)
   Genes: 548485.3.peg.1319

89. 3-hydroxyacyl-CoA dehydrogenase (acetoacetyl-CoA) (HACD1), EC 1.1.1.35
   proton + Nicotinamide adenine dinucleotide - reduced + Acetoacetyl-CoA ⇌ Nicotinamide adenine dinucleotide + (S)-3-hydroxybutanoyl-CoA(4-)  (cytosol)
   Genes: 548485.3.peg.47

90. 3-hydroxyacyl-CoA dehydrogenase (3-oxohexanoyl-CoA) (HACD2), EC 1.1.1.211, 1.1.1.35
   proton + Nicotinamide adenine dinucleotide - reduced + 3-Oxohexanoyl-CoA ⇌ Nicotinamide adenine dinucleotide + (S)-3-Hydroxyhexanoyl-CoA  (cytosol)
   Genes: 548485.3.peg.47

91. 3-hydroxyacyl-CoA dehydrogenase (3-oxooctanoyl-CoA) (HACD3), EC 1.1.1.211, 1.1.1.35
   proton + Nicotinamide adenine dinucleotide - reduced + 3-Oxooctanoyl-CoA ⇌ Nicotinamide adenine dinucleotide + (S)-3-Hydroxyoctanoyl-CoA  (cytosol)
   Genes: 548485.3.peg.47

92. 3-hydroxyacyl-CoA dehydrogenase (3-oxodecanoyl-CoA) (HACD4), EC 1.1.1.211, 1.1.1.35
   proton + Nicotinamide adenine dinucleotide - reduced + 3-Oxodecanoyl-CoA ⇌ Nicotinamide adenine dinucleotide + (S)-3-Hydroxydecanoyl-CoA  (cytosol)
   Genes: 548485.3.peg.47

93. 3-hydroxyacyl-CoA dehydrogenase (3-oxododecanoyl-CoA) (HACD5), EC 1.1.1.211, 1.1.1.35
   proton + Nicotinamide adenine dinucleotide - reduced + 3-Oxododecanoyl-CoA ⇌ Nicotinamide adenine dinucleotide + (S)-3-Hydroxydodecanoyl-CoA  (cytosol)
   Genes: 548485.3.peg.47

94. 3-hydroxyacyl-CoA dehydrogenase (3-oxotetradecanoyl-CoA) (HACD6), EC 1.1.1.211, 1.1.1.35
   proton + Nicotinamide adenine dinucleotide - reduced + 3-Oxotetradecanoyl-CoA ⇌ Nicotinamide adenine dinucleotide + (S)-3-Hydroxytetradecanoyl-CoA  (cytosol)
   Genes: 548485.3.peg.47

95. 3-hydroxyacyl-CoA dehydrogenase (3-oxohexadecanoyl-CoA) (HACD7), EC 1.1.1.211, 1.1.1.35
   proton + Nicotinamide adenine dinucleotide - reduced + 3-oxopalmitoyl-CoA(4-) ⇌ Nicotinamide adenine dinucleotide + (S)-3-Hydroxyhexadecanoyl-CoA  (cytosol)
   Genes: 548485.3.peg.47

96. 3-hydroxyacyl-CoA dehydrogenase (2-Methylacetoacetyl-CoA) (HACD9), EC 1.1.1.178, 1.1.1.35
   Nicotinamide adenine dinucleotide + (2S,3S)-3-hydroxy-2-methylbutanoyl-CoA(4-) ⇌ proton + Nicotinamide adenine dinucleotide - reduced + 2-methylacetoacetyl-CoA(4-)  (cytosol)
   Genes: 548485.3.peg.47

97. 3-hydroxyadipyl-CoA dehydrogenase (NADH) (HADPCOADH3), EC 1.1.1.157, 1.1.1.35
   Nicotinamide adenine dinucleotide + (3S)-3-Hydroxyadipyl-CoA → proton + Nicotinamide adenine dinucleotide - reduced + 3-Oxoadipyl-CoA  (cytosol)
   Genes: 548485.3.peg.47

98. beta-ketoacyl-ACP synthase (KAS14), EC 2.3.1.-, 2.3.1.179, 2.3.1.180
   proton + Malonyl-[acyl-carrier protein] + Acetyl-ACP → acyl carrier protein + Acetoacetyl-ACP + carbon dioxide  (cytosol)
   Genes: 548485.3.peg.1325 and 548485.3.peg.1329

99. 3-oxoacyl-[acyl-carrier-protein] reductase (n-C4:0) (3OAR40), EC 1.1.1.100
   proton + Nicotinamide adenine dinucleotide phosphate - reduced + Acetoacetyl-ACP ⇌ (3R)-3-Hydroxyacyl-[acyl-carrier protein] + Nicotinamide adenine dinucleotide phosphate  (cytosol)
   Genes: 548485.3.peg.1326

100. 3-hydroxyacyl-[acyl-carrier-protein] dehydratase (n-C4:0) (3HAD40), EC 4.2.1.58
   (3R)-3-Hydroxyacyl-[acyl-carrier protein] → Water + But-2-enoyl-[acyl-carrier protein]  (cytosol)
   Genes: 548485.3.peg.1323 or 548485.3.peg.1331

101. enoyl-[acyl-carrier-protein] reductase (NADH) (n-C4:0) (EAR40x), EC 2.3.1.-
   proton + Nicotinamide adenine dinucleotide - reduced + But-2-enoyl-[acyl-carrier protein] → Nicotinamide adenine dinucleotide + Butyryl-ACP (n-C4:0ACP)  (cytosol)
   Genes: 548485.3.peg.1319

102. 3-oxoacyl-[acyl-carrier-protein] synthase (n-C6:0) (3OAS60), EC 2.3.1.86
   proton + Malonyl-[acyl-carrier protein] + Butyryl-ACP (n-C4:0ACP) → acyl carrier protein + 3-Oxohexanoyl-[acyl-carrier protein] + carbon dioxide  (cytosol)
   Genes: 548485.3.peg.1325 and 548485.3.peg.1329

103. 3-oxoacyl-[acyl-carrier-protein] reductase (n-C6:0) (3OAR60), EC 1.1.1.100, 2.3.1.-, 2.3.1.85
   proton + Nicotinamide adenine dinucleotide phosphate - reduced + 3-Oxohexanoyl-[acyl-carrier protein] ⇌ (R)-3-Hydroxyhexanoyl-[acyl-carrier protein] + Nicotinamide adenine dinucleotide phosphate  (cytosol)
   Genes: 548485.3.peg.1326

104. 3-hydroxyacyl-[acyl-carrier-protein] dehydratase (n-C6:0) (3HAD60), EC 2.3.1.-, 2.3.1.85, 2.3.1.86
   (R)-3-Hydroxyhexanoyl-[acyl-carrier protein] → Water + trans-Hex-2-enoyl-[acyl-carrier protein]  (cytosol)
   Genes: 548485.3.peg.1323 or 548485.3.peg.1331

105. enoyl-[acyl-carrier-protein] reductase (NADH) (n-C6:0) (EAR60x), EC 2.3.1.-
   proton + Nicotinamide adenine dinucleotide - reduced + trans-Hex-2-enoyl-[acyl-carrier protein] → Nicotinamide adenine dinucleotide + Hexanoyl-ACP (n-C6:0ACP)  (cytosol)
   Genes: 548485.3.peg.1319

106. 3-oxoacyl-[acyl-carrier-protein] synthase (n-C8:0) (3OAS80), EC 2.3.1.86
   proton + Malonyl-[acyl-carrier protein] + Hexanoyl-ACP (n-C6:0ACP) → acyl carrier protein + 3-Oxooctanoyl-[acyl-carrier protein] + carbon dioxide  (cytosol)
   Genes: 548485.3.peg.1325 and 548485.3.peg.1329

107. 3-oxoacyl-[acyl-carrier-protein] reductase (n-C8:0) (3OAR80), EC 1.1.1.100, 2.3.1.-, 2.3.1.85
   proton + Nicotinamide adenine dinucleotide phosphate - reduced + 3-Oxooctanoyl-[acyl-carrier protein] ⇌ (R)-3-Hydroxyoctanoyl-[acyl-carrier protein] + Nicotinamide adenine dinucleotide phosphate  (cytosol)
   Genes: 548485.3.peg.1326

108. 3-hydroxyacyl-[acyl-carrier-protein] dehydratase (n-C8:0) (3HAD80), EC 2.3.1.-, 2.3.1.85, 2.3.1.86
   (R)-3-Hydroxyoctanoyl-[acyl-carrier protein] → Water + trans-Oct-2-enoyl-[acyl-carrier protein]  (cytosol)
   Genes: 548485.3.peg.1323 or 548485.3.peg.1331

109. enoyl-[acyl-carrier-protein] reductase (NADH) (n-C8:0) (EAR80x), EC 2.3.1.-
   proton + Nicotinamide adenine dinucleotide - reduced + trans-Oct-2-enoyl-[acyl-carrier protein] → Nicotinamide adenine dinucleotide + Octanoyl-ACP (n-C8:0ACP)  (cytosol)
   Genes: 548485.3.peg.1319

110. 3-oxoacyl-[acyl-carrier-protein] synthase (n-C10:0) (3OAS100), EC 2.3.1.86
   proton + Malonyl-[acyl-carrier protein] + Octanoyl-ACP (n-C8:0ACP) → acyl carrier protein + 3-Oxodecanoyl-[acyl-carrier protein] + carbon dioxide  (cytosol)
   Genes: 548485.3.peg.1325 and 548485.3.peg.1329

111. 3-oxoacyl-[acyl-carrier-protein] reductase (n-C10:0) (3OAR100), EC 1.1.1.100, 2.3.1.-, 2.3.1.85
   proton + 3-Oxodecanoyl-[acyl-carrier protein] + Nicotinamide adenine dinucleotide phosphate - reduced ⇌ (R)-3-Hydroxydecanoyl-[acyl-carrier protein] + Nicotinamide adenine dinucleotide phosphate  (cytosol)
   Genes: 548485.3.peg.1326

112. 3-hydroxyacyl-[acyl-carrier-protein] dehydratase (n-C10:0) (3HAD100), EC 2.3.1.-, 2.3.1.85, 2.3.1.86
   (R)-3-Hydroxydecanoyl-[acyl-carrier protein] → Water + trans-Dec-2-enoyl-[acyl-carrier protein]  (cytosol)
   Genes: 548485.3.peg.1323 or 548485.3.peg.1331

113. enoyl-[acyl-carrier-protein] reductase (NADH) (n-C10:0) (EAR100x), EC 2.3.1.-
   proton + Nicotinamide adenine dinucleotide - reduced + trans-Dec-2-enoyl-[acyl-carrier protein] → Nicotinamide adenine dinucleotide + Decanoyl-ACP (n-C10:0ACP)  (cytosol)
   Genes: 548485.3.peg.1319

114. 3-oxoacyl-[acyl-carrier-protein] synthase (n-C12:0) (3OAS120), EC 2.3.1.86
   proton + Malonyl-[acyl-carrier protein] + Decanoyl-ACP (n-C10:0ACP) → acyl carrier protein + 3-Oxododecanoyl-[acyl-carrier protein] + carbon dioxide  (cytosol)
   Genes: 548485.3.peg.1325 and 548485.3.peg.1329

115. 3-oxoacyl-[acyl-carrier-protein] reductase (n-C12:0) (3OAR120), EC 1.1.1.100, 2.3.1.-, 2.3.1.85
   proton + Nicotinamide adenine dinucleotide phosphate - reduced + 3-Oxododecanoyl-[acyl-carrier protein] ⇌ (R)-3-Hydroxydodecanoyl-[acyl-carrier protein] + Nicotinamide adenine dinucleotide phosphate  (cytosol)
   Genes: 548485.3.peg.1326

116. 3-hydroxyacyl-[acyl-carrier-protein] dehydratase (n-C12:0) (3HAD120), EC 2.3.1.-, 2.3.1.85, 2.3.1.86
   (R)-3-Hydroxydodecanoyl-[acyl-carrier protein] → Water + trans-Dodec-2-enoyl-[acyl-carrier protein]  (cytosol)
   Genes: 548485.3.peg.1323 or 548485.3.peg.1331

117. enoyl-[acyl-carrier-protein] reductase (NADH) (n-C12:0) (EAR120x), EC 2.3.1.-
   proton + Nicotinamide adenine dinucleotide - reduced + trans-Dodec-2-enoyl-[acyl-carrier protein] → Nicotinamide adenine dinucleotide + Dodecanoyl-ACP (n-C12:0ACP)  (cytosol)
   Genes: 548485.3.peg.1319

Genes: 548485.3.peg.1323, 548485.3.peg.1331, 548485.3.peg.1326, 548485.3.peg.1325, 548485.3.peg.1329, 548485.3.peg.1319, 548485.3.peg.47